MLST in Carboxydothermus hydrogenoformans
Subsystem of Carboxydothermus_hydrogenoformans_Z-2901_SEED_model (yw595/SEED), a genome-scale metabolic model of Carboxydothermus hydrogenoformans. It holds 5 reactions and 8 genes.

reaction | equation | compartment | EC | gene rule | PMID
Acetyl-CoA:acetyl-CoA C-acetyltransferase | Acetyl-CoA + Butyryl-CoA <-> CoA + 3-Oxohexanoyl-CoA | cytosol | 2.3.1.9 | (peg.1327) or (peg.1398) or (peg.1751) or (peg.1755) or (peg.2118) | -
Acetyl-CoA:orthophosphate acetyltransferase | Phosphate + Acetyl-CoA + H+ <-> CoA + Acetylphosphate | cytosol | 2.3.1.8 | peg.1484 | -
ATP:(d)GMP phosphotransferase | ATP + dGMP <-> ADP + dGDP | cytosol | 2.7.4.8 | peg.41 | -
ATP:(d)GMP phosphotransferase | ATP + GMP <-> ADP + GDP | cytosol | 2.7.4.8 | peg.41 | -
D-Glyceraldehyde-3-phosphate ketol-isomerase | Glyceraldehyde3-phosphate <-> Glycerone-phosphate | cytosol | 5.3.1.1 | peg.293 | -